Fatty acid elongation in Rhodotorula toruloides
Subsystem of matlab_r5 (LabFisUFV/lista-GEM), a genome-scale metabolic model of Rhodotorula toruloides. It holds 35 reactions and 7 genes.

- decanoyl-CoA + H2O => CoA + decanoate + H+ in the peroxisome. peroxisomal acyl-CoA thioesterase (EC 3.1.2.2), encoded by RHTO_01116. Identified from homology, manual curation
- H+ + NADPH + trans-but-2-enoyl-ACP => NADP(+) + butanoyl-ACP in the mitochondrion. enoyl-ACP reductase (butanoyl-ACP) (EC 1.3.1.104), encoded by RHTO_00685. Identified from homology to Yarrowia lipolytica
- H+ + NADPH + trans-hex-2-enoyl-ACP => NADP(+) + hexanoyl-ACP in the mitochondrion. enoyl-ACP reductase (hexanoyl-ACP) (EC 1.3.1.104), encoded by RHTO_00685. Identified from homology to Yarrowia lipolytica
- H+ + NADPH + trans-oct-2-enoyl-ACP => NADP(+) + octanoyl-ACP in the mitochondrion. enoyl-ACP reductase (octanoyl-ACP) (EC 1.3.1.104), encoded by RHTO_00685. Identified from homology to Yarrowia lipolytica
- lauroyl-CoA + malonyl-CoA + H+ => CO2 + CoA + 3-oxotetradecanoyl-CoA in the endoplasmic reticulum membrane. elongase I (3-oxotetradecanoyl-CoA) (EC 2.3.1.199), encoded by RHTO_02657. Included by getModelFromHomology
- H+ + 3-oxotetradecanoyl-CoA + NADPH => NADP(+) + (S)-3-hydroxytetradecanoyl-CoA in the endoplasmic reticulum membrane. B-ketoacyl-CoA reductase ((S)-3-hydroxytetradecanoyl-CoA) (EC 1.1.1.330), encoded by RHTO_05562. Included by getModelFromHomology
- (S)-3-hydroxytetradecanoyl-CoA <=> H2O + trans-tetradec-2-enoyl-CoA in the endoplasmic reticulum membrane. B-hydroxyacyl-CoA dehydratase (trans-tetradec-2-enoyl-CoA) (EC 4.2.1.134), encoded by RHTO_03657. Included by getModelFromHomology
- H+ + NADPH + trans-tetradec-2-enoyl-CoA => myristoyl-CoA + NADP(+) in the endoplasmic reticulum membrane. trans-2-enoyl-CoA reductase (n-C14:0CoA) (EC 1.3.1.93), encoded by RHTO_05958. Included by getModelFromHomology
- malonyl-CoA + H+ + myristoyl-CoA => CO2 + CoA + 3-oxopalmitoyl-CoA in the endoplasmic reticulum membrane. elongase I (3-oxopalmitoyl-CoA) (EC 2.3.1.199), encoded by RHTO_02657. Included by getModelFromHomology
- H+ + 3-oxopalmitoyl-CoA + NADPH => NADP(+) + (S)-3-hydroxypalmitoyl-CoA in the endoplasmic reticulum membrane. B-ketoacyl-CoA reductase ((S)-3-hydroxypalmitoyl-CoA) (EC 1.1.1.330), encoded by RHTO_05562. Included by getModelFromHomology
- (S)-3-hydroxypalmitoyl-CoA <=> H2O + trans-hexadec-2-enoyl-CoA in the endoplasmic reticulum membrane. B-hydroxyacyl-CoA dehydratase (trans-hexadec-2-enoyl-CoA) (EC 4.2.1.134), encoded by RHTO_03657. Included by getModelFromHomology
- H+ + NADPH + trans-hexadec-2-enoyl-CoA => palmitoyl-CoA + NADP(+) in the endoplasmic reticulum membrane. trans-2-enoyl-CoA reductase (n-C16:0CoA) (EC 1.3.1.93), encoded by RHTO_05958. Included by getModelFromHomology
- malonyl-CoA + H+ + palmitoyl-CoA => CO2 + CoA + 3-oxooctadecanoyl-CoA in the endoplasmic reticulum membrane. elongase II (3-oxooctadecanoyl-CoA) (EC 2.3.1.199), encoded by RHTO_02657. Included by getModelFromHomology
- H+ + 3-oxooctadecanoyl-CoA + NADPH => NADP(+) + 3-hydroxyoctadecanoyl-CoA in the endoplasmic reticulum membrane. B-ketoacyl-CoA reductase (3-hydroxyoctadecanoyl-CoA) (EC 1.1.1.330), encoded by RHTO_05562. Included by getModelFromHomology
- 3-hydroxyoctadecanoyl-CoA <=> H2O + trans-octadec-2-enoyl-CoA in the endoplasmic reticulum membrane. B-hydroxyacyl-CoA dehydratase (trans-octadec-2-enoyl-CoA) (EC 4.2.1.134), encoded by RHTO_03657. Included by getModelFromHomology
- H+ + NADPH + trans-octadec-2-enoyl-CoA => stearoyl-CoA + NADP(+) in the endoplasmic reticulum membrane. trans-2-enoyl-CoA reductase (n-C18:0CoA) (EC 1.3.1.93), encoded by RHTO_05958. Included by getModelFromHomology
- malonyl-CoA + H+ + stearoyl-CoA => CO2 + CoA + 3-oxoicosanoyl-CoA in the endoplasmic reticulum membrane. elongase II or III (3-oxoicosanoyl-CoA) (EC 2.3.1.199), encoded by RHTO_02657. Included by getModelFromHomology
- H+ + 3-oxoicosanoyl-CoA + NADPH => NADP(+) + 3-hydroxyicosanoyl-CoA in the endoplasmic reticulum membrane. B-ketoacyl-CoA reductase (3-hydroxyicosanoyl-CoA) (EC 1.1.1.330), encoded by RHTO_05562. Included by getModelFromHomology
- 3-hydroxyicosanoyl-CoA <=> H2O + trans-icos-2-enoyl-CoA in the endoplasmic reticulum membrane. B-hydroxyacyl-CoA dehydratase (trans-icos-2-enoyl-CoA) (EC 4.2.1.134), encoded by RHTO_03657. Included by getModelFromHomology
- H+ + NADPH + trans-icos-2-enoyl-CoA => icosanoyl-CoA + NADP(+) in the endoplasmic reticulum membrane. trans-2-enoyl-CoA reductase (n-C20:0CoA) (EC 1.3.1.93), encoded by RHTO_05958. Included by getModelFromHomology
- malonyl-CoA + H+ + icosanoyl-CoA => CO2 + CoA + 3-oxodocosanoyl-CoA in the endoplasmic reticulum membrane. elongase II or III (3-oxodocosanoyl-CoA) (EC 2.3.1.199), encoded by RHTO_02657. Included by getModelFromHomology
- H+ + 3-oxodocosanoyl-CoA + NADPH => NADP(+) + 3-hydroxydocosanoyl-CoA in the endoplasmic reticulum membrane. B-ketoacyl-CoA reductase (3-hydroxydocosanoyl-CoA) (EC 1.1.1.330), encoded by RHTO_05562. Included by getModelFromHomology
- 3-hydroxydocosanoyl-CoA <=> H2O + trans-docos-2-enoyl-CoA in the endoplasmic reticulum membrane. B-hydroxyacyl-CoA dehydratase (trans-docos-2-enoyl-CoA) (EC 4.2.1.134), encoded by RHTO_03657. Included by getModelFromHomology
- H+ + NADPH + trans-docos-2-enoyl-CoA => docosanoyl-CoA + NADP(+) in the endoplasmic reticulum membrane. trans-2-enoyl-CoA reductase (n-C22:0CoA) (EC 1.3.1.93), encoded by RHTO_05958. Included by getModelFromHomology
- malonyl-CoA + H+ + docosanoyl-CoA => CO2 + CoA + 3-oxotetracosanoyl-CoA in the endoplasmic reticulum membrane. elongase II or III (3-oxotetracosanoyl-CoA) (EC 2.3.1.199), encoded by RHTO_02657. Included by getModelFromHomology
- H+ + 3-oxotetracosanoyl-CoA + NADPH => NADP(+) + 3-hydroxytetracosanoyl-CoA in the endoplasmic reticulum membrane. B-ketoacyl-CoA reductase (3-hydroxytetracosanoyl-CoA) (EC 1.1.1.330), encoded by RHTO_05562. Included by getModelFromHomology
- 3-hydroxytetracosanoyl-CoA <=> H2O + trans-tetracos-2-enoyl-CoA in the endoplasmic reticulum membrane. B-hydroxyacyl-CoA dehydratase (trans-tetracos-2-enoyl-CoA) (EC 4.2.1.134), encoded by RHTO_03657. Included by getModelFromHomology
- H+ + NADPH + trans-tetracos-2-enoyl-CoA => tetracosanoyl-CoA + NADP(+) in the endoplasmic reticulum membrane. trans-2-enoyl-CoA reductase (n-C24:0CoA) (EC 1.3.1.93), encoded by RHTO_05958. Included by getModelFromHomology
- malonyl-CoA + H+ + tetracosanoyl-CoA => CO2 + CoA + 3-oxohexacosanoyl-CoA in the endoplasmic reticulum membrane. elongase III (3-oxohexacosanoyl-CoA) (EC 2.3.1.199), encoded by RHTO_02657. Included by getModelFromHomology
- H+ + 3-oxohexacosanoyl-CoA + NADPH => NADP(+) + (S)-3-hydroxyhexacosanoyl-CoA in the endoplasmic reticulum membrane. B-ketoacyl-CoA reductase ((S)-3-hydroxyhexacosanoyl-CoA) (EC 1.1.1.330), encoded by RHTO_05562. Included by getModelFromHomology
- (S)-3-hydroxyhexacosanoyl-CoA <=> H2O + trans-hexacos-2-enoyl-CoA in the endoplasmic reticulum membrane. B-hydroxyacyl-CoA dehydratase (trans-hexacos-2-enoyl-CoA) (EC 4.2.1.134), encoded by RHTO_03657. Included by getModelFromHomology
- H+ + NADPH + trans-hexacos-2-enoyl-CoA => NADP(+) + hexacosanoyl-CoA in the endoplasmic reticulum membrane. trans-2-enoyl-CoA reductase (n-C26:0CoA) (EC 1.3.1.93), encoded by RHTO_05958. Included by getModelFromHomology
- H2O + butanoyl-CoA => CoA + H+ + butyrate in the peroxisome. peroxisomal acyl-CoA thioesterase (4:0) (EC 3.1.2.2), encoded by RHTO_01116. Identified from homology, manual curation
- H2O + hexanoyl-CoA => CoA + H+ + hexanoate in the peroxisome. peroxisomal acyl-CoA thioesterase (6:0) (EC 3.1.2.2), encoded by RHTO_01116. Identified from homology, manual curation
- H+ + oxygen + NADH + oleoyl-CoA => linoleoyl-CoA + 2 H2O + NAD in the endoplasmic reticulum membrane. oleoyl-CoA desaturase (n-C18:1CoA - n-C18:2CoA), ER membrane (EC 1.14.19.1), encoded by RHTO_03911. Included by getModelFromHomology